Inorganic Ion Transport and Metabolism in Mameliella alba CGMCC 1 7290
Subsystem of EMBL GEMs Mameliella alba CGMCC 1 7290, a genome-scale metabolic model of Mameliella alba CGMCC 1 7290. It holds 35 reactions and 28 genes.
The model file names no subsystems; reactions are grouped by the subsystem or pathway that their identifiers have in BiGG, VMH, KEGG or MetaCyc, so a group may be only a fragment of its pathway.

- Calcium [cytosol] + Sodium [periplasm] <=> Sodium [cytosol] + Calcium [periplasm]. Calcium / sodium antiporter (1:1), encoded by WP_074623329.1.
- H+ [cytosol] + 2 Chloride [periplasm] => 2 Chloride [cytosol] + H+ [periplasm]. Chloride transport out via proton antiport (2:1) (periplasm), encoded by WP_052244294.1.
- Co2+ [cytosol] + H+ [periplasm] => H+ [cytosol] + Co2+ [periplasm]. Cobalt (Co+2) transport out via proton antiport (periplasm), encoded by WP_043136431.1.
- 4 Cu+ + 4 H+ + O2 => 4 Cu2+ + 2 H2O in the periplasm. Cuprous Oxidase (Cu+1) (EC 1.16.3), encoded by WP_074621725.1.
- Reduced FMN + Isethionic acid + O2 => FMN + Glycolaldehyde + H+ + H2O + Sulfite in the cytosol. FMNH2-dependent monooxygenase (EC 1.14.14.5), encoded by WP_074622091.1.
- Reduced FMN + Methanesulfonate + O2 => Formaldehyde + FMN + H+ + H2O + Sulfite in the cytosol. FMNH2-dependent monooxygenase (methanesulfonate) (EC 1.14.14.5), encoded by WP_074622091.1.
- Ethanesulfonate + Reduced FMN + O2 => Acetaldehyde + FMN + H+ + H2O + Sulfite in the cytosol. FMNH2-dependent monooxygenase (ethanesulfonate), encoded by WP_074622091.1.
- Butanesulfonate + Reduced FMN + O2 => Butanal + FMN + H+ + H2O + Sulfite in the cytosol. FMNH2-dependent monooxygenase (butanesulfonate) (EC 1.14.14.5), encoded by WP_074622091.1.
- Reduced FMN + O2 + Sulfoacetate => FMN + Glyoxylate + H+ + H2O + Sulfite in the cytosol. FMNH2-dependent monooxygenase (sulfoacetate), encoded by WP_074622091.1.
- ATP [cytosol] + H2O [cytosol] + Fe-enterobactin [periplasm] => ADP [cytosol] + Fe-enterobactin [cytosol] + H+ [cytosol] + Phosphate [cytosol]. Fe-enterobactin transport via ABC system (periplasm) (EC 3.6.3.34), no gene assigned.
- FADH2 + 2 Fe-enterobactin => 2 Enterochelin + FAD + 2 Fe2+ + 2 H+ in the cytosol. Fe-enterobactin reduction (Fe(III)-unloading), no gene assigned.
- Fe2+ [cytosol] + H+ [periplasm] => H+ [cytosol] + Fe2+ [periplasm]. Iron (Fe+2) transport out via proton antiport (periplasm), encoded by WP_043136431.1.
- ATP [cytosol] + H2O [cytosol] + Fe2+ [periplasm] => ADP [cytosol] + Fe2+ [cytosol] + H+ [cytosol] + Phosphate [cytosol]. Iron (II) transport via ABC system (periplasm), encoded by WP_083242449.1.
- 4 Fe2+ + 4 H+ + O2 => 4 Fe3+ + 2 H2O in the periplasm. Ferroxidase (EC 1.16.3.1), encoded by WP_074621725.1.
- ATP [cytosol] + H2O [cytosol] + Fe3+ [periplasm] => ADP [cytosol] + Fe3+ [cytosol] + H+ [cytosol] + Phosphate [cytosol]. Iron (III) transport via ABC system (periplasm to cytoplasm) (EC 3.6.3.30), encoded by WP_052244263.1 and WP_069210869.1 and WP_074620608.1.
- Enterochelin [periplasm] + H+ [periplasm] => H+ [cytosol] + Enterochelin [extracellular space]. Enterochelin transport (secretion periplasm), encoded by WP_052244847.1.
- ATP [cytosol] + H2O [cytosol] + Magnesium [periplasm] => ADP [cytosol] + H+ [cytosol] + Magnesium [cytosol] + Phosphate [cytosol]. Magnesium (Mg+2) ABC transporter (ubtake, periplasm) (EC 3.6.3.2), encoded by WP_074621460.1 or WP_074622053.1.
- Mn2+ [cytosol] + H+ [periplasm] => H+ [cytosol] + Mn2+ [periplasm]. Manganese (Mn+2) transport out via proton antiport (periplasm), encoded by WP_043136431.1.
- ATP [cytosol] + H2O [cytosol] + Molybdate [periplasm] => ADP [cytosol] + H+ [cytosol] + Molybdate [cytosol] + Phosphate [cytosol]. Molybdate transport via ABC system (periplasm) (EC 3.6.3.29), encoded by WP_043143002.1 and WP_074622490.1 and WP_074622491.1.
- Sodium [cytosol] + H+ [periplasm] => H+ [cytosol] + Sodium [periplasm]. Sodium transport out via proton antiport (cytoplasm to periplasm), encoded by WP_074620498.1 or WP_074621144.1 or WP_074621426.1.
- Ammonium [periplasm] <=> Ammonium [cytosol]. Ammonia reversible transport (periplasm), encoded by WP_074620350.1 (can also be spontaneous).
- Nickel [cytosol] + H+ [periplasm] => H+ [cytosol] + Nickel [periplasm]. Nickle (Ni+2) transport out via proton antiport (periplasm), encoded by WP_043136431.1.
- Nitrite [cytosol] + Nitrate [periplasm] => Nitrate [cytosol] + Nitrite [periplasm]. Nitrate transport in via nitrite antiport (periplasm), encoded by WP_074621345.1.
- O2 [periplasm] <=> O2 [cytosol]. O2 transport via diffusion (periplasm), spontaneous (no gene).
- ATP [cytosol] + H2O [cytosol] + Salmochelin-S4-Fe-III [periplasm] => ADP [cytosol] + H+ [cytosol] + Phosphate [cytosol] + Salmochelin-S4-Fe-III [cytosol]. Salmochelin S4 Fe III transport via ABC system periplasm, no gene assigned.
- FADH2 + 2 Salmochelin-S4-Fe-III => FAD + 2 Fe2+ + 2 H+ + 2 Salmochelin-S4 in the cytosol. Salmochelin S4 Fe III reduction Fe III unloading, no gene assigned.
- H+ [periplasm] + Salmochelin-S4 [periplasm] => H+ [cytosol] + Salmochelin-S4 [extracellular space]. Salmochelin S4 transport secretion periplasm, no gene assigned.
- H+ [periplasm] + Sulfate [periplasm] => H+ [cytosol] + Sulfate [cytosol]. Sulfate transport in via proton symport (periplasm to cytoplasm), encoded by WP_074623330.1.
- ATP [cytosol] + H2O [cytosol] + Sulfate [periplasm] => ADP [cytosol] + H+ [cytosol] + Phosphate [cytosol] + Sulfate [cytosol]. Sulfate transport via ABC system (periplasm) (EC 3.6.3.25), encoded by WP_043143002.1 and WP_074622490.1 and WP_074622491.1.
- Cadmium [cytosol] + H+ [periplasm] => H+ [cytosol] + Cadmium [periplasm]. Cadmium (Cd+2) transport out via proton antiport (periplasm), encoded by WP_043136431.1.
- Cadmium [periplasm] => Cadmium [cytosol]. Cadmium (+2) transport in via permease (no H+), no gene assigned.
- H+ [periplasm] + Potassium [periplasm] => H+ [cytosol] + Potassium [cytosol]. Potassium transport in via proton symport (periplasm), encoded by WP_074620357.1 or WP_074620552.1 or (WP_043137749.1 and WP_074620357.1).
- Potassium [cytosol] + H+ [periplasm] => H+ [cytosol] + Potassium [periplasm]. Potassium transport out via proton antiport (periplasm), encoded by WP_043137762.1 or WP_074621426.1.
- Zinc [cytosol] + H+ [periplasm] => H+ [cytosol] + Zinc [periplasm]. Zinc (Zn+2) transport out via proton antiport (periplasm), encoded by WP_043136431.1.
- ATP [cytosol] + H2O [cytosol] + Zinc [periplasm] => ADP [cytosol] + H+ [cytosol] + Phosphate [cytosol] + Zinc [cytosol]. Zinc (Zn+2) transport via ABC system (periplasm) (EC 3.6.3.5), encoded by WP_069209016.1 and WP_074621707.1 and WP_074621709.1.